2775506928_genes (wtscott31/megasphaera-mjr8396c-gem): L-ornithine biosynthesis I
Organism: Megasphaera sp. MJR8396C
4 reactions and 4 genes.

- 2-Oxoglutarate + N-Acetylornithine ⇌ L-Glutamate + 2-Acetamido-5-oxopentanoate in the cytosol. N2-Acetyl-L-ornithine:2-oxoglutarate aminotransferase (EC 2.6.1.11), encoded by 2776381335.
- L-Glutamate + Acetyl-CoA → H+ + CoA + N-Acetyl-L-glutamate in the cytosol. Acetyl-CoA:L-glutamate N-acetyltransferase (EC 2.3.1.1), encoded by 2776381786.
- ATP + N-Acetyl-L-glutamate ⇌ ADP + n-acetylglutamyl-phosphate in the cytosol. ATP:N-acetyl-L-glutamate 5-phosphotransferase (EC 2.7.2.8), encoded by 2776381334.
- Phosphate + NADP + 2-Acetamido-5-oxopentanoate ⇌ H+ + NADPH + n-acetylglutamyl-phosphate in the cytosol. N-acetyl-L-glutamate-5-semialdehyde:NADP+ 5-oxidoreductase (phosphrylating) (EC 1.2.1.38), encoded by 2776381332.